One subsystem of EMBL GEMs Ruminiclostridium thermocellum ATCC 27405, a genome-scale metabolic model of Ruminiclostridium thermocellum ATCC 27405: 57 reactions and 51 genes.
The model file names no subsystems; reactions are grouped by the subsystem or pathway that their identifiers have in BiGG, VMH, KEGG or MetaCyc, so a group may be only a fragment of its pathway.

- 5-Dehydro-D-gluconate + H+ + NADPH <-> D-Gluconate + NADP+ in the cytosol. 5-dehydro-D-gluconate reductase (EC 1.1.1.69), encoded by CTHE_RS07430.
- N-Acetylneuraminate -> N-Acetyl-D-mannosamine + Pyruvate in the cytosol. N-Acetylneuraminate lyase (EC 4.1.3.3), no gene assigned.
- N-Acetyl-D-mannosamine + ATP -> N-Acetyl-D-mannosamine 6-phosphate + ADP + H+ in the cytosol. N-acetyl-D-mannosamine kinase (EC 2.7.1.60), encoded by hprK.
- N-Acetyl-D-mannosamine 6-phosphate <-> N-Acetyl-D-glucosamine 6-phosphate in the cytosol. N-acetylmannosamine 6-phosphate epimerase (EC 5.1.3.9), no gene assigned.
- N-Acetyl-D-glucosamine 6-phosphate + H2O -> Acetate + D-Glucosamine 6-phosphate in the cytosol. N-acetylglucosamine-6-phosphate deacetylase (EC 3.5.1.25), encoded by nagA.
- Methylisocitrate <-> Pyruvate + Succinate in the cytosol. Methylisocitrate lyase (EC 4.1.3.30), no gene assigned.
- D-Glyceraldehyde + H+ + NADH <-> Glycerol + NAD+ in the cytosol. Alcohol dehydrogenase (glycerol) (EC 1.1.1.72), encoded by CTHE_RS02050 and CTHE_RS13465.
- ATP + Glycerol -> ADP + Glycerol 3-phosphate + H+ in the cytosol. Glycerol kinase (EC 2.7.1.30), encoded by CTHE_RS12720.
- Glycerol 3-phosphate + NADP+ <-> Dihydroxyacetone phosphate + H+ + NADPH in the cytosol. Glycerol-3-phosphate dehydrogenase (NADP) (EC 1.1.1.94), encoded by CTHE_RS05290.
- D-Tagatose 1,6-biphosphate <-> Dihydroxyacetone phosphate + Glyceraldehyde 3-phosphate in the cytosol. Tagatose-bisphosphate aldolase (EC 4.1.2.40), no gene assigned.
- NAD+ + Butanol <-> Butanal + H+ + NADH in the cytosol. Alcohol dehydrogenase (butanol) (EC 1.1.1, 1.1.1.-), encoded by adhE.
- Butanal + H2O + NAD+ -> Butyrate (n-C4:0) + 2 H+ + NADH in the cytosol. Aldehyde dehydrogenase (butanal, NAD), encoded by CTHE_RS11640.
- D Arabinose <-> D-Ribulose in the cytosol. L-fucose isomerase (EC 5.3.1.3), encoded by mutS.
- L-Arabinose <-> L-Ribulose in the cytosol. L-arabinose isomerase (EC 5.3.1.4), no gene assigned.
- ATP + L-Ribulose -> ADP + H+ + L-Ribulose 5-phosphate in the cytosol. L-ribulokinase (L-ribulose) (EC 2.7.1.16), no gene assigned.
- L-Ribulose 5-phosphate <-> D-Xylulose 5-phosphate in the cytosol. L-ribulose-phosphate 4-epimerase (EC 5.1.3.4), encoded by CTHE_RS01655.
- H2O + Cyclic diguanosine monophosphate -> H+ + 5-Phosphoguanylyl(3->5)guanosine in the cytosol. 3,5-cyclic-nucleotide phosphodiesterase, encoded by CTHE_RS09460 or CTHE_RS11255 or CTHE_RS04605 or CTHE_RS04650 or CTHE_RS03020 or CTHE_RS02120 or CTHE_RS06670.
- H2O + Sucrose 6-phosphate -> D-Fructose + D-Glucose 6-phosphate in the cytosol. Beta-fructofuranosidase (EC 3.2.1.26), no gene assigned.
- ATP + D-Fructose -> ADP + D-Fructose 6-phosphate + H+ in the cytosol. Hexokinase (D-fructose:ATP) (EC 2.7.1.4), encoded by CTHE_RS02025.
- D-Mannose 6-phosphate <-> D-Fructose 6-phosphate in the cytosol. Mannose-6-phosphate isomerase (EC 5.3.1.8), encoded by CTHE_RS16280 or CTHE_RS12175 or CTHE_RS16295.
- D-Glucose 1-phosphate <-> D-Glucose 6-phosphate in the cytosol. Phosphoglucomutase (EC 5.4.2.5), encoded by gpmI or WP_011837899.1.
- ATP + D-Fructose 1-phosphate -> ADP + D-Fructose 1,6-bisphosphate + H+ in the cytosol. Fructose-1-phosphate kinase (EC 2.7.1.56), encoded by CTHE_RS10145.
- H2O + Melibiose -> D-Galactose + D-Glucose in the cytosol. A-galactosidase (melibiose) (EC 3.2.1.22), encoded by CTHE_RS04120.
- ATP + D-Galactose <-> ADP + Alpha-D-Galactose 1-phosphate + H+ in the cytosol. Galactokinase (EC 2.7.1.6), no gene assigned.
- Alpha-D-Galactose 1-phosphate + UDPglucose <-> D-Glucose 1-phosphate + UDPgalactose in the cytosol. UDPglucose--hexose-1-phosphate uridylyltransferase (EC 2.7.7.12), no gene assigned.
- UDPglucose <-> UDPgalactose in the cytosol. UDPglucose 4-epimerase (EC 5.1.3.2), encoded by galE or CTHE_RS13795 or CTHE_RS11610 or CTHE_RS11550.
- Galactitol 1-phosphate + NAD+ <-> H+ + NADH + D-Tagatose 6-phosphate in the cytosol. Galactitol-1-phosphate dehydrogenase (EC 1.1.1.251, 1.1.1.), encoded by CTHE_RS02020.
- ATP + D-Tagatose 6-phosphate -> ADP + H+ + D-Tagatose 1,6-biphosphate in the cytosol. Phosphofructokinase (EC 2.7.1.56), encoded by CTHE_RS01815 or CTHE_RS10145 or pfkA.
- Myo-Inositol + NADP+ <-> H+ + NADPH + 2-Inosose in the cytosol. Ketoinositol reductase, encoded by CTHE_RS07165.
- H2O + L-Lactaldehyde + NAD+ -> 2 H+ + L-Lactate + NADH in the cytosol. Lactaldehyde dehydrogenase (EC 1.2.1.22), encoded by CTHE_RS11640.
- H+ + L-Lactaldehyde + NADH <-> (S)-Propane-1,2-diol + NAD+ in the cytosol. Lacaldehyde reductase (S-propane-1,2-diol forming) (EC 1.1.1.77), encoded by CTHE_RS11640.
- H2O + Maltoheptaose -> D-Glucose + Maltohexaose in the cytosol. Maltodextrin glucosidase (maltoheptaose) (EC 3.2.1.20), encoded by CTHE_RS04120.
- H2O + Maltohexaose -> D-Glucose + Maltopentaose in the cytosol. Maltodextrin glucosidase (maltohexaose) (EC 3.2.1.20), encoded by CTHE_RS04120.
- H2O + Maltopentaose -> D-Glucose + Maltotetraose in the cytosol. Maltodextrin glucosidase (maltopentaose) (EC 3.2.1.74), encoded by CTHE_RS04120.
- H2O + Maltotetraose -> D-Glucose + Maltotriose in the cytosol. Maltodextrin glucosidase (maltotetraose), encoded by CTHE_RS04120.
- Maltose + Maltotriose -> D-Glucose + Maltotetraose in the cytosol. Amylomaltase (maltotriose) (EC 2.4.1.25), no gene assigned.
- H2O + Maltotriose -> D-Glucose + Maltose in the cytosol. Maltodextrin glucosidase (maltotriose) (EC 3.2.1.20), encoded by CTHE_RS04120.
- H+ + (S)-Methylmalonyl-CoA -> CO2 + Propanoyl-CoA in the cytosol. Methylmalonyl-CoA decarboxylase (EC 4.1.1.9), no gene assigned.
- H2O + Oxaloacetate + Propanoyl-CoA -> 2-Methylcitrate + CoA + H+ in the cytosol. 2-methylcitrate synthase (EC 2.3.3.5), encoded by CTHE_RS15785.
- 2-Oxobutanoate + CoA + Ferredoxin (oxidized form 4:2) <-> CO2 + H+ + Propanoyl-CoA + Ferredoxin (reduced form 4:2) in the cytosol. Pyruvate synthase, encoded by CTHE_RS04470 and CTHE_RS04475 and CTHE_RS04480 and CTHE_RS04485.
- 4-Methyl-2-oxopentanoate + CoA + Ferredoxin (oxidized form 4:2) <-> CO2 + H+ + Isovaleryl-CoA + Ferredoxin (reduced form 4:2) in the cytosol. 4-methyl-2-oxopentaoate dehydrogenase (ferredoxin), encoded by CTHE_RS04470 and CTHE_RS04475 and CTHE_RS04480 and CTHE_RS04485.
- 3-Methyl-2-oxobutanoate + CoA + Ferredoxin (oxidized form 4:2) <-> CO2 + H+ + Isobutyryl-CoA + Ferredoxin (reduced form 4:2) in the cytosol. 3-methyl-2-oxobutanoate dehydrogenase (ferredoxin), encoded by CTHE_RS04470 and CTHE_RS04475 and CTHE_RS04480 and CTHE_RS04485.
- (S)-3-Methyl-2-oxopentanoate + CoA + Ferredoxin (oxidized form 4:2) <-> CO2 + H+ + 2-Methylbutanoyl-CoA + Ferredoxin (reduced form 4:2) in the cytosol. 3-methyl-2-oxopentanoate dehydrogenase (ferredoxin), encoded by CTHE_RS04470 and CTHE_RS04475 and CTHE_RS04480 and CTHE_RS04485.
- Phosphate + Propanoyl-CoA -> CoA + Propanoyl phosphate in the cytosol. Phosphate acetyltransferase (EC 2.3.1.8), encoded by pta.
- ADP + Propanoyl phosphate <-> ATP + Propionate (n-C3:0) in the cytosol. Propionate kinase (EC 2.7.2.15), encoded by CTHE_RS05320.
- 2-Oxobutanoate + CoA -> Formate + Propanoyl-CoA in the cytosol. 2-Oxobutanoate formate lyase (EC 2.3.1.54), encoded by pflB or (pflB and pflA).
- ATP + CoA + Phenylacetic acid -> AMP + Phenylacetyl-CoA + Diphosphate in the cytosol. Phenylacetate-CoA ligase (EC 6.2.1.30), encoded by CTHE_RS03195.
- 2-Phosphoglycolate + H2O -> Glycolate + Phosphate in the cytosol. Phosphoglycolate phosphatase (EC 3.1.3.18), encoded by CTHE_RS16025 or CTHE_RS01360 or CTHE_RS06200.
- 2-Demethylmenaquinone 8 + Glycolate -> 2-Demethylmenaquinol 8 + Glyoxylate in the cytosol. Glycolate oxidase, no gene assigned.
- D-Mannose 1-phosphate <-> D-Mannose 6-phosphate in the cytosol. Phosphomannomutase (EC 5.4.2.8), encoded by CTHE_RS06570 or CTHE_RS10175.
- Alpha-D-Ribose 1-phosphate <-> Alpha-D-Ribose 5-phosphate in the cytosol. Phosphopentomutase (EC 5.4.2, 5.4.2.2, 5.4.2.7), encoded by CTHE_RS03530.
- 2-Deoxy-D-ribose 1-phosphate <-> 2-Deoxy-D-ribose 5-phosphate in the cytosol. Phosphopentomutase 2 (deoxyribose) (EC 5.4.2.7), encoded by CTHE_RS03530.
- 2-Deoxy-D-ribose 5-phosphate -> Acetaldehyde + Glyceraldehyde 3-phosphate in the cytosol. Deoxyribose-phosphate aldolase (EC 4.1.2.4), encoded by deoC or deoC.
- Acetaldehyde + H2O + NAD+ -> Acetate + 2 H+ + NADH in the cytosol. Aldehyde dehydrogenase (acetaldehyde, NAD) (EC 1.2.1.5), encoded by CTHE_RS11640.
- ATP + D-Ribose -> ADP + H+ + Alpha-D-Ribose 5-phosphate in the cytosol. Ribokinase (EC 2.7.1.15), no gene assigned.
- D-Xylose <-> D-Xylulose in the cytosol. Xylose isomerase (EC 5.3.1.5), no gene assigned.
- ATP + D-Xylulose -> ADP + H+ + D-Xylulose 5-phosphate in the cytosol. Xylulokinase (EC 2.7.1.17), no gene assigned.

Subsystem: Alternate Carbon Metabolism